One subsystem of 272831.7 (emmamglass/PATHGENN), a genome-scale metabolic model of Neisseria meningitidis FAM18: 9 reactions and 7 genes.
The model file names no subsystems; reactions are grouped by the subsystem or pathway that their identifiers have in BiGG, VMH, KEGG or MetaCyc, so a group may be only a fragment of its pathway.
Identifiers like mass:CR152_11255 are KEGG genes, often of other species, which seem to stand in for this genome's matching genes.

reaction | equation | compartment | EC | gene rule | PMID
1.4.3.5 (Plastidal) | Pyridoxamine phosphate + H2O + O2 → NH3 + Pyridoxal phosphate + H2O2 | cytosol | 1.4.3.5 | mass:CR152_11255 or nmp:NMBB_1506 | -
Pyridoxine:oxygen oxidoreductase (deaminating) | Pyridoxol + O2 → Pyridoxal + H2O2 | cytosol | 1.1.3.12, 1.4.3.5 | mass:CR152_11255 or nmp:NMBB_1506 | -
Pyridoxamine:oxygen oxidoreductase (deaminating) | PM + H2O + O2 → NH3 + H2O2 + Pyridoxal | cytosol | 1.4.3.5 | mass:CR152_11255 or nmp:NMBB_1506 | -
O-Phospho-4-hydroxy-L-threonine:2-oxoglutarate aminotransferase | 4-(Phosphonooxy)-threonine + 2-Oxoglutarate ⇌ 2-Oxo-3-hydroxy-4-phosphobutanoate + L-Glutamate | cytosol | 2.6.1.52 | nmc:NMC1554 | -
O-Phospho-4-hydroxy-L-threonine phospho-lyase (adding water) | H2O + 4-(Phosphonooxy)-threonine → 4-Hydroxy-L-threonine + Phosphate | cytosol | 4.2.3.1 | nmp:NMBB_1355 | -
NAD-dependent threonine 4-phosphate dehydrogenase | NAD + 4-(Phosphonooxy)-threonine ⇌ 2-Amino-3-oxo-4-phosphonooxybutyrate + NADH + H+ | cytosol | 1.1.1.262 | nmd:NMBG2136_0192 | -
rxn05116 | H+ + 2-Amino-3-oxo-4-phosphonooxybutyrate → CO2 + 3-Amino-2-oxopropyl phosphate | cytosol | - | nmd:NMBG2136_0192 | -
pyridoxine 5'-phosphate synthase | 3-Amino-2-oxopropyl phosphate + 1-deoxy-D-xylulose5-phosphate → Pyridoxine phosphate + 2 H2O + Phosphate + H+ | cytosol | 2.6.99.2 | nmm:NMBM01240149_1641 or ctt:CtCNB1_0984 | -
1.4.3.5 (Plastidal) | O2 + Pyridoxine phosphate → Pyridoxal phosphate + H2O2 | cytosol | 1.4.3.5 | mass:CR152_11255 or nmp:NMBB_1506 | -

Genes: nmm:NMBM01240149_1641, ctt:CtCNB1_0984, mass:CR152_11255, nmp:NMBB_1506, nmc:NMC1554, nmp:NMBB_1355, nmd:NMBG2136_0192

Subsystem: Vitamin B6 metabolism